Transport, extracellular in Staphylococcus aureus M1103 (part 1 of 2)
Subsystem of AGORA2 Staphylococcus aureus M1103, a genome-scale metabolic model of Staphylococcus aureus M1103, version 2.01. It holds 190 reactions and 146 genes.

1. 2-Oxobutanoate transport via proton symport, reversible (2OBUTt2r)
   2-Oxobutanoate [extracellular space] + H+ [extracellular space] <=> 2-Oxobutanoate [cytosol] + H+ [cytosol]

2. Acetaldehyde Reversible Transport (ACALDt)
   Acetaldehyde [extracellular space] <=> Acetaldehyde [cytosol]
   MetaNetX MNXR95212

3. N-Acetyl-D-glucosamine transport via PEP:Pyr PTS (ACGApts), EC 2.7.1.69
   N-acetyl-D-glucosamine [extracellular space] + Phosphoenolpyruvate [cytosol] => N-acetyl-D-glucosamine 6-phosphate(2-) [cytosol] + Pyruvate [cytosol]
   Genes: U5S_RS13165 and (U5S_RS16685 or U5S_RS09290) and (U5S_RS09290 or U5S_RS16685) and unknown gene
   MetaNetX MNXR81468

4. N-acetylneuraminic acid uptake via ABC transporter (ACNAMabc)
   N-acetylneuraminate [extracellular space] + ATP [cytosol] + H2O [cytosol] => N-acetylneuraminate [cytosol] + ADP [cytosol] + H+ [cytosol] + phosphate [cytosol]

5. R acetoin diffusion (ACTNdiff)
   (R)-Acetoin [extracellular space] <=> (R)-Acetoin [cytosol]

6. acetate transporter (ACtr)
   Acetate [extracellular space] <=> Acetate [cytosol]

7. Adenosine Transport Cnt3 (ADNCNT3tc)
   Adenosine [extracellular space] + H+ [extracellular space] <=> Adenosine [cytosol] + H+ [cytosol]
   Genes: U5S_RS10520
   MetaNetX MNXR491

8. 2-oxoglutarate reversible transport via symport (AKGt2r)
   2-Oxoglutarate [extracellular space] + H+ [extracellular space] <=> 2-Oxoglutarate [cytosol] + H+ [cytosol]
   Genes: U5S_RS07945
   MetaNetX MNXR599

9. L-alanyl-L-aspartate transport via ABC system (ALAASPabc)
   L-alanyl-L-aspartate [extracellular space] + ATP [cytosol] + H2O [cytosol] => ADP [cytosol] + L-alanyl-L-aspartate [cytosol] + H+ [cytosol] + phosphate [cytosol]
   Genes: (U5S_RS12710 or U5S_RS12730) or (U5S_RS12700 or U5S_RS12740) or (U5S_RS12705 or U5S_RS12725) or U5S_RS06830 or (U5S_RS12715 or U5S_RS12720 or U5S_RS09150)
   MetaNetX MNXR66728

10. L-alanyl-L-glutamine transport via ABC system (ALAGLNabc)
   L-alanyl-L-glutamine [extracellular space] + ATP [cytosol] + H2O [cytosol] => ADP [cytosol] + L-alanyl-L-glutamine [cytosol] + H+ [cytosol] + phosphate [cytosol]
   Genes: (U5S_RS12710 or U5S_RS12730) or (U5S_RS12700 or U5S_RS12740) or (U5S_RS12705 or U5S_RS12725) or U5S_RS06830 or (U5S_RS09150 or U5S_RS12715 or U5S_RS12720)
   MetaNetX MNXR66733

11. L-alanyl-L-glutamate transport via ABC system (ALAGLUabc)
   L-alanyl-L-glutamate [extracellular space] + ATP [cytosol] + H2O [cytosol] => ADP [cytosol] + L-alanyl-L-glutamate [cytosol] + H+ [cytosol] + phosphate [cytosol]
   Genes: (U5S_RS12730 or U5S_RS12710) or (U5S_RS12700 or U5S_RS12740) or (U5S_RS12725 or U5S_RS12705) or U5S_RS06830 or (U5S_RS12720 or U5S_RS12715 or U5S_RS09150)
   MetaNetX MNXR27782

12. L-alanylglycine transport via ABC system (ALAGLYabc)
   L-alanylglycine [extracellular space] + ATP [cytosol] + H2O [cytosol] => ADP [cytosol] + L-alanylglycine [cytosol] + H+ [cytosol] + phosphate [cytosol]
   Genes: (U5S_RS12710 or U5S_RS12730) or (U5S_RS12740 or U5S_RS12700) or (U5S_RS12725 or U5S_RS12705) or U5S_RS06830 or (U5S_RS12715 or U5S_RS12720 or U5S_RS09150)
   MetaNetX MNXR66734

13. L-alanyl-L-histidine transport via ABC system (ALAHISabc)
   L-alanyl-L-histidine [extracellular space] + ATP [cytosol] + H2O [cytosol] => ADP [cytosol] + L-alanyl-L-histidine [cytosol] + H+ [cytosol] + phosphate [cytosol]
   Genes: (U5S_RS12710 or U5S_RS12730) or (U5S_RS12740 or U5S_RS12700) or (U5S_RS12725 or U5S_RS12705) or U5S_RS06830 or (U5S_RS12720 or U5S_RS12715 or U5S_RS09150)
   MetaNetX MNXR66735

14. L-alanyl-L-leucine transport via ABC system (ALALEUabc)
   L-alanyl-L-leucine [extracellular space] + ATP [cytosol] + H2O [cytosol] => ADP [cytosol] + L-alanyl-L-leucine [cytosol] + H+ [cytosol] + phosphate [cytosol]
   Genes: (U5S_RS12710 or U5S_RS12730) or (U5S_RS12740 or U5S_RS12700) or (U5S_RS12705 or U5S_RS12725) or U5S_RS06830 or (U5S_RS09150 or U5S_RS12715 or U5S_RS12720)
   MetaNetX MNXR66736

15. Transport of Alanine via Pat4 (ALAPAT4te)
   L-alanine [extracellular space] <=> L-alanine [cytosol]
   Genes: 1158469.3.521.peg or 1158469.3.2505.peg

16. L-alanyl-L-threonine transport via ABC system (ALATHRabc)
   L-alanyl-L-threonine [extracellular space] + ATP [cytosol] + H2O [cytosol] => ADP [cytosol] + L-alanyl-L-threonine [cytosol] + H+ [cytosol] + phosphate [cytosol]
   Genes: (U5S_RS12710 or U5S_RS12730) or (U5S_RS12700 or U5S_RS12740) or (U5S_RS12725 or U5S_RS12705) or U5S_RS06830 or (U5S_RS12715 or U5S_RS12720 or U5S_RS09150)
   MetaNetX MNXR79909

17. L-alanine transport in via proton symport (ALAt2)
   L-alanine [extracellular space] + H+ [extracellular space] => L-alanine [cytosol] + H+ [cytosol]
   Genes: U5S_RS14625

18. Alanine-Sodium Symporter (ALAt4)
   L-alanine [extracellular space] + Sodium [extracellular space] => L-alanine [cytosol] + Sodium [cytosol]
   Genes: U5S_RS12820
   MetaNetX MNXR95692

19. arbutin transport via PEP:Pyr PTS (ARBTpts)
   Arbutin [extracellular space] + Phosphoenolpyruvate [cytosol] => Arbutin 6-phosphate [cytosol] + Pyruvate [cytosol]
   Genes: unknown gene and U5S_RS13165 and unknown genes
   MetaNetX MNXR27756

20. L-arabinose transport via ABC system (ARBabc), EC 3.6.3.17
   L-arabinose [extracellular space] + ATP [cytosol] + H2O [cytosol] => ADP [cytosol] + L-arabinose [cytosol] + H+ [cytosol] + phosphate [cytosol]
   Genes: U5S_RS09035
   MetaNetX MNXR774

21. L-arginine transport via ABC system (ARGabc), EC 3.6.3.21
   L-arginine [extracellular space] + ATP [cytosol] + H2O [cytosol] => ADP [cytosol] + L-arginine [cytosol] + H+ [cytosol] + phosphate [cytosol]
   Genes: 1158469.3.2663_30.peg
   MetaNetX MNXR785

22. Y+Lat2 Utilized Transport (r1667)
   L-arginine [extracellular space] + Ornithine [cytosol] <=> L-arginine [cytosol] + Ornithine [extracellular space]
   Genes: 1158469.3.1921.peg or 1158469.3.713.peg or 1158469.3.855.peg
   MetaNetX MNXR30738

23. arsenobetaine transport in via ABC system (ARSENBabc)
   Arsenobetaine [extracellular space] + ATP [cytosol] + H2O [cytosol] => ADP [cytosol] + Arsenobetaine [cytosol] + H+ [cytosol] + phosphate [cytosol]
   Genes: unknown gene and U5S_RS11500 and unknown gene
   MetaNetX MNXR79898

24. arsenobetaine transport in via proton symport (ARSENBt2)
   Arsenobetaine [extracellular space] + H+ [extracellular space] <=> Arsenobetaine [cytosol] + H+ [cytosol]
   Genes: U5S_RS05470 or U5S_RS14590
   MetaNetX MNXR79899

25. arsenite transport via diffusion (ASO3t)
   arsenite [extracellular space] <=> arsenite [cytosol]
   Genes: U5S_RS16910
   MetaNetX MNXR854

26. Arsenate transport via permease (ASO4t)
   arsenate [extracellular space] <=> arsenate [cytosol]
   Genes: U5S_RS16910
   MetaNetX MNXR66725

27. L-aspartate reversible transport via proton symport (ASPt2r)
   L-aspartate [extracellular space] + H+ [extracellular space] <=> L-aspartate [cytosol] + H+ [cytosol]
   Genes: U5S_RS06420
   MetaNetX MNXR873

28. Biotin transport via ABC system (BTNabc)
   ATP [cytosol] + Biotin [extracellular space] + H2O [cytosol] => ADP [cytosol] + Biotin [cytosol] + H+ [cytosol] + phosphate [cytosol]
   MetaNetX MNXR27598

29. Benzamide transport via proton symport (BZAMt2r)
   Benzamide [extracellular space] + H+ [extracellular space] <=> Benzamide [cytosol] + H+ [cytosol]

30. beta-glucuronidase reaction product export Benzoate (BZte)
   benzoate [cytosol] => benzoate [extracellular space]

31. Calcium transport via proton antiport, irreversible (CAt4i)
   calcium(2+) [extracellular space] + H+ [cytosol] => calcium(2+) [cytosol] + H+ [extracellular space]
   MetaNetX MNXR1036

32. cadmium transport out via ABC system (CD2abc1), EC 3.6.3.3, 3.6.3.46
   ATP [cytosol] + Cadmium [cytosol] + H2O [cytosol] => ADP [cytosol] + Cadmium [extracellular space] + H+ [cytosol] + phosphate [cytosol]
   Genes: U5S_RS07270
   MetaNetX MNXR19981

33. L-cysteinylglycine transport via ABC system (CGLYabc)
   ATP [cytosol] + L-cysteinylglycine [extracellular space] + H2O [cytosol] => ADP [cytosol] + L-cysteinylglycine [cytosol] + H+ [cytosol] + phosphate [cytosol]
   Genes: (U5S_RS12730 or U5S_RS12710) or (U5S_RS12740 or U5S_RS12700) or (U5S_RS12725 or U5S_RS12705) or U5S_RS06830 or (U5S_RS09150 or U5S_RS12720 or U5S_RS12715)
   MetaNetX MNXR1130

34. choline transport via ABC system (CHLabc)
   ATP [cytosol] + Choline [extracellular space] + H2O [cytosol] => ADP [cytosol] + Choline [cytosol] + H+ [cytosol] + phosphate [cytosol]
   Genes: (U5S_RS06740 and U5S_RS06725 and U5S_RS06730 and U5S_RS06735) or U5S_RS11505
   MetaNetX MNXR1145

35. choline transport via proton symport, reversible (CHLt2r)
   Choline [extracellular space] + H+ [extracellular space] <=> Choline [cytosol] + H+ [cytosol]
   Genes: U5S_RS07550
   MetaNetX MNXR1146

36. Choline ABC transport (CHOLabc)
   ATP [cytosol] + Choline sulfate [extracellular space] + H2O [cytosol] => ADP [cytosol] + Choline sulfate [cytosol] + H+ [cytosol] + phosphate [cytosol]
   Genes: U5S_RS06725 and U5S_RS06740 and U5S_RS06735 and U5S_RS06730
   MetaNetX MNXR1157

37. CO2 Transporter via Diffusion (CO2t)
   CO2 [extracellular space] <=> CO2 [cytosol]
   MetaNetX MNXR96810

38. cobalt transport in/out via permease (no H+) (COBALTt5)
   Co2+ [cytosol] <=> Co2+ [extracellular space]
   Genes: U5S_RS06390 or U5S_RS06240
   MetaNetX MNXR82021

39. L-carnitine transport via ABC system (CRNabc)
   ATP [cytosol] + L-Carnitine [extracellular space] + H2O [cytosol] => ADP [cytosol] + L-Carnitine [cytosol] + H+ [cytosol] + phosphate [cytosol]
   Genes: U5S_RS06730 and U5S_RS06735 and U5S_RS06725 and U5S_RS06740
   MetaNetX MNXR93923

40. Crotono-betaine ABC transport (CTBTabc)
   ATP [cytosol] + crotonobetaine [extracellular space] + H2O [cytosol] => ADP [cytosol] + crotonobetaine [cytosol] + H+ [cytosol] + phosphate [cytosol]
   Genes: unknown gene and U5S_RS11500 and unknown gene
   MetaNetX MNXR1315

41. L-cysteine transport via ABC system (CYSabc), EC 3.6.3.21
   ATP [cytosol] + L-cysteine [extracellular space] + H2O [cytosol] => ADP [cytosol] + L-cysteine [cytosol] + H+ [cytosol] + phosphate [cytosol]
   Genes: U5S_RS06570
   MetaNetX MNXR1366

42. cytidine transport in via proton symport (CYTDt2)
   Cytidine [extracellular space] + H+ [extracellular space] => Cytidine [cytosol] + H+ [cytosol]
   Genes: U5S_RS10520
   MetaNetX MNXR97044

43. Cytidine Transport in via Sodium Symport (CYTDt4)
   Cytidine [extracellular space] + Sodium [extracellular space] => Cytidine [cytosol] + Sodium [cytosol]
   Genes: U5S_RS09515
   MetaNetX MNXR97045

44. diacetyl transport out via proton antiport (DACTt3)
   Diacetyl [cytosol] + H+ [extracellular space] => Diacetyl [extracellular space] + H+ [cytosol]

45. deoxyadenosine transport in via proton symport reversible (DADNt2r)
   2-deoxyadenosine [extracellular space] + H+ [extracellular space] <=> 2-deoxyadenosine [cytosol] + H+ [cytosol]
   Genes: U5S_RS10520 and unknown gene
   MetaNetX MNXR1406

46. D-Alanine Transport via Proton Symport (DALAt2r)
   D-alanine [extracellular space] + H+ [extracellular space] <=> D-alanine [cytosol] + H+ [cytosol]
   Genes: (U5S_RS06690 or U5S_RS16540) or U5S_RS14625 or (unknown gene and (U5S_RS06690 or U5S_RS16540))
   MetaNetX MNXR97135

47. deoxycytidine transport in via proton symport reversible (DCYTt2r)
   Deoxycytidine [extracellular space] + H+ [extracellular space] <=> Deoxycytidine [cytosol] + H+ [cytosol]
   Genes: U5S_RS10520
   MetaNetX MNXR1480

48. Gemcitabine (2,2-difluorodeoxycytidine) Purine nucleoside ABC transporter (DFDCYTDabc)
   ATP [cytosol] + Gemcitabine [extracellular space] + H2O [cytosol] => ADP [cytosol] + Gemcitabine [cytosol] + H+ [cytosol] + phosphate [cytosol]

49. 2,2-Difluorodeoxyuridine export (DFDURIte)
   2,2-Difluorodeoxyuridine [cytosol] => 2,2-Difluorodeoxyuridine [extracellular space]

50. deoxyguanosine transport in via proton symport (DGSNt2)
   Deoxyguanosine [extracellular space] + H+ [extracellular space] => Deoxyguanosine [cytosol] + H+ [cytosol]
   Genes: U5S_RS10520
   MetaNetX MNXR1529

51. deoxyinosine transport in via proton symport (DINSt2)
   Deoxyinosine [extracellular space] + H+ [extracellular space] => Deoxyinosine [cytosol] + H+ [cytosol]
   Genes: U5S_RS10520
   MetaNetX MNXR1603

52. Deoxyribose transport via ABC system (DRIBabc)
   ATP [cytosol] + 2-deoxy-D-ribose [extracellular space] + H2O [cytosol] => ADP [cytosol] + 2-deoxy-D-ribose [cytosol] + H+ [cytosol] + phosphate [cytosol]
   Genes: unknown genes and U5S_RS09310
   MetaNetX MNXR53371

53. d_Serine transport via proton symport (DSERt2r)
   H+ [extracellular space] + D-serine [extracellular space] <=> H+ [cytosol] + D-serine [cytosol]
   Genes: U5S_RS16540 or U5S_RS06690
   MetaNetX MNXR1803

54. deoxyuridine transport in via proton symport (DURIt2)
   Deoxyuridine [extracellular space] + H+ [extracellular space] => Deoxyuridine [cytosol] + H+ [cytosol]
   Genes: U5S_RS10520
   MetaNetX MNXR1815

55. D-Lactate Transport via Proton Symport (D_LACt2)
   H+ [extracellular space] + D-lactate [extracellular space] <=> H+ [cytosol] + D-lactate [cytosol]
   MetaNetX MNXR97838

56. ethanol reversible transport via proton symport (ETOHt2r)
   Ethanol [extracellular space] + H+ [extracellular space] <=> Ethanol [cytosol] + H+ [cytosol]

57. Fucose 1-phosphate transport via phosphate antiport (F1PPt)
   L-Fucose 1-phosphate [extracellular space] + 2 phosphate [cytosol] <=> L-Fucose 1-phosphate [cytosol] + 2 phosphate [extracellular space]
   Genes: U5S_RS09075
   MetaNetX MNXR2335

58. iron (II) transport via ABC system (FE2abc)
   ATP [cytosol] + Fe2+ [extracellular space] + H2O [cytosol] => ADP [cytosol] + Fe2+ [cytosol] + H+ [cytosol] + phosphate [cytosol]
   Genes: U5S_RS07395 or U5S_RS07235
   MetaNetX MNXR2211

59. iron (III) transport via ABC system (FE3abc), EC 3.6.3.30
   ATP [cytosol] + Fe3+ [extracellular space] + H2O [cytosol] => ADP [cytosol] + Fe3+ [cytosol] + H+ [cytosol] + phosphate [cytosol]
   MetaNetX MNXR2227

60. iron III transport (FE3t4)
   Fe3+ [extracellular space] => Fe3+ [cytosol]
   Genes: U5S_RS09660 and U5S_RS09665
   MetaNetX MNXR2228

61. Ferrichrome transport via ABC module (FECRMabc)
   ATP [cytosol] + Ferrichrome [extracellular space] + H2O [cytosol] => ADP [cytosol] + Ferrichrome [cytosol] + H+ [cytosol] + phosphate [cytosol]
   Genes: (U5S_RS11565 and (U5S_RS11560 or U5S_RS11555) and U5S_RS11570) or (U5S_RS11140 and unknown genes or (U5S_RS05425 and U5S_RS05420) or (U5S_RS05430 or U5S_RS12940 or U5S_RS08550)
   MetaNetX MNXR2233

62. iron (III) dicitrate transport via ABC system (FEDCabc)
   ATP [cytosol] + 2 Citrate [extracellular space] + Fe3+ [extracellular space] + H2O [cytosol] => ADP [cytosol] + 2 Citrate [cytosol] + Fe3+ [cytosol] + H+ [cytosol] + phosphate [cytosol]
   Genes: U5S_RS10960
   MetaNetX MNXR2236

63. Folate Transport by ABCa11 (FOLABCCte)
   ATP [cytosol] + Folate [cytosol] + H2O [cytosol] => ADP [cytosol] + Folate [extracellular space] + H+ [cytosol] + phosphate [cytosol]
   Genes: 1158469.3.307_27.peg

64. formate transport in via proton symport (FORt2r)
   Formate [extracellular space] + H+ [extracellular space] <=> Formate [cytosol] + H+ [cytosol]
   Genes: U5S_RS06515 or U5S_RS09480
   MetaNetX MNXR2278

65. D-fructose transport via PEP:Pyr PTS (FRUpts)
   D-Fructose [extracellular space] + Phosphoenolpyruvate [cytosol] => D-Fructose 1-phosphate [cytosol] + Pyruvate [cytosol]
   Genes: unknown gene and U5S_RS11395 and U5S_RS13165 and U5S_RS11395 and U5S_RS11395
   MetaNetX MNXR82881

66. Glucose-6-phosphate transport via phosphate antiport (G6Pt6_2)
   D-Glucose 6-phosphate [extracellular space] + 2 phosphate [cytosol] => D-Glucose 6-phosphate [cytosol] + 2 phosphate [extracellular space]
   Genes: U5S_RS09075
   MetaNetX MNXR69086

67. Galactitol transport via PEP:Pyr PTS (GALTpts)
   galactitol [extracellular space] + Phosphoenolpyruvate [cytosol] => Galactitol 1-phosphate [cytosol] + Pyruvate [cytosol]
   Genes: U5S_RS09190 and unknown gene and U5S_RS09195 and U5S_RS09200 and U5S_RS13165
   MetaNetX MNXR2532

68. D-galactose transport via ABC system (GALabc), EC 3.6.3.17
   ATP [cytosol] + D-Galactose [extracellular space] + H2O [cytosol] => ADP [cytosol] + D-Galactose [cytosol] + H+ [cytosol] + phosphate [cytosol]
   MetaNetX MNXR50923

69. D-glucosamine transport via PEP:Pyr PTS (GAMpts)
   D-Glucosamine [extracellular space] + Phosphoenolpyruvate [cytosol] => D-Glucosamine 6-phosphate [cytosol] + Pyruvate [cytosol]
   Genes: U5S_RS13165 and unknown gene
   MetaNetX MNXR2545

70. gbbtn[c] ABC transport (GBBTNabc)
   ATP [cytosol] + gamma-butyrobetaine [extracellular space] + H2O [cytosol] => ADP [cytosol] + gamma-butyrobetaine [cytosol] + H+ [cytosol] + phosphate [cytosol]
   Genes: U5S_RS11500 and unknown genes
   MetaNetX MNXR93926

71. D-gluconate transport via proton symport, reversible (GLCNt2r)
   D-gluconate [extracellular space] + H+ [extracellular space] <=> D-gluconate [cytosol] + H+ [cytosol]
   Genes: U5S_RS07005
   MetaNetX MNXR2667

72. D-glucose transport via ABC system (GLCabc), EC 3.6.3.17
   ATP [cytosol] + D-glucose [extracellular space] + H2O [cytosol] => ADP [cytosol] + D-glucose [cytosol] + H+ [cytosol] + phosphate [cytosol]
   Genes: U5S_RS09035
   MetaNetX MNXR93922

73. D-glucose transport via PEP:Pyr PTS (GLCpts)
   D-glucose [extracellular space] + Phosphoenolpyruvate [cytosol] => D-Glucose 6-phosphate [cytosol] + Pyruvate [cytosol]
   Genes: ((U5S_RS08915 or U5S_RS07175) and (U5S_RS07175 or U5S_RS14945 or U5S_RS08915) and (U5S_RS08915 or U5S_RS07175)) or (U5S_RS13165 and (U5S_RS08915 or U5S_RS07175 or U5S_RS14945) and (U5S_RS07175 or U5S_RS08915) and (U5S_RS08915 or U5S_RS07175) and unknown gene) or (U5S_RS09175 and U5S_RS09175)
   MetaNetX MNXR93928

74. L-glutamine transport via ABC system (GLNabc), EC 3.6.3.21
   ATP [cytosol] + L-glutamine [extracellular space] + H2O [cytosol] => ADP [cytosol] + L-glutamine [cytosol] + H+ [cytosol] + phosphate [cytosol]
   Genes: 1158469.3.2662_24.peg
   MetaNetX MNXR2704

75. L-glutamate transport via ABC system (GLUabc), EC 3.6.3.21
   ATP [cytosol] + L-glutamate [extracellular space] + H2O [cytosol] => ADP [cytosol] + L-glutamate [cytosol] + H+ [cytosol] + phosphate [cytosol]
   Genes: U5S_RS17355
   MetaNetX MNXR39726

76. L-glutamate transport via proton symport, reversible (GLUt2r)
   L-glutamate [extracellular space] + H+ [extracellular space] <=> L-glutamate [cytosol] + H+ [cytosol]
   Genes: U5S_RS06420
   MetaNetX MNXR31615

77. Glycyl-L-asparagine transport via ABC system (GLYASNabc)
   ATP [cytosol] + Glycyl-L-asparagine [extracellular space] + H2O [cytosol] => ADP [cytosol] + Glycyl-L-asparagine [cytosol] + H+ [cytosol] + phosphate [cytosol]
   Genes: (U5S_RS12710 or U5S_RS12730) or (U5S_RS12700 or U5S_RS12740) or (U5S_RS12725 or U5S_RS12705) or U5S_RS06830 or (U5S_RS09150 or U5S_RS12720 or U5S_RS12715)
   MetaNetX MNXR66738

78. Glycyl-L-aspartate transport via ABC system (GLYASPabc)
   ATP [cytosol] + Glycyl-L-aspartate [extracellular space] + H2O [cytosol] => ADP [cytosol] + Glycyl-L-aspartate [cytosol] + H+ [cytosol] + phosphate [cytosol]
   Genes: (U5S_RS12730 or U5S_RS12710) or (U5S_RS12700 or U5S_RS12740) or (U5S_RS12705 or U5S_RS12725) or U5S_RS06830 or (U5S_RS09150 or U5S_RS12715 or U5S_RS12720)
   MetaNetX MNXR66732

79. Glycine betaine transport via ABC system (GLYBabc)
   ATP [cytosol] + glycine betaine [extracellular space] + H2O [cytosol] => ADP [cytosol] + glycine betaine [cytosol] + H+ [cytosol] + phosphate [cytosol]
   Genes: (unknown gene and U5S_RS11500 and unknown gene) or U5S_RS11500
   MetaNetX MNXR2744

80. Glycine betaine transport via proton symport, reversible (GLYBt2r)
   glycine betaine [extracellular space] + H+ [extracellular space] <=> glycine betaine [cytosol] + H+ [cytosol]
   Genes: U5S_RS05470 or U5S_RS14590
   MetaNetX MNXR2745

81. glycerol-3-phosphate transport in via proton symport irreversible (GLYC3Pti)
   Glycerol 3-phosphate [extracellular space] + H+ [extracellular space] => Glycerol 3-phosphate [cytosol] + H+ [cytosol]
   Genes: U5S_RS09630

82. Gly-Cys ABC transporter (GLYCYSabc)
   ATP [cytosol] + Gly-Cys [extracellular space] + H2O [cytosol] => ADP [cytosol] + Gly-Cys [cytosol] + H+ [cytosol] + phosphate [cytosol]
   Genes: (U5S_RS12710 or U5S_RS12730) or (U5S_RS12700 or U5S_RS12740) or (U5S_RS12705 or U5S_RS12725) or U5S_RS06830 or (U5S_RS09150 or U5S_RS12720 or U5S_RS12715)
   MetaNetX MNXR29608

83. Glycerol Transport via Channel (GLYCt)
   Glycerol [cytosol] <=> Glycerol [extracellular space]
   Genes: U5S_RS14335
   MetaNetX MNXR100343

84. Glycyl-L-glutamine transport via ABC system (GLYGLNabc)
   ATP [cytosol] + Glycyl-L-glutamine [extracellular space] + H2O [cytosol] => ADP [cytosol] + Glycyl-L-glutamine [cytosol] + H+ [cytosol] + phosphate [cytosol]
   Genes: (U5S_RS12730 or U5S_RS12710) or (U5S_RS12700 or U5S_RS12740) or (U5S_RS12725 or U5S_RS12705) or U5S_RS06830 or (U5S_RS09150 or U5S_RS12715 or U5S_RS12720)
   MetaNetX MNXR66739

85. Glycyl-L-glutamate transport via ABC system (GLYGLUabc)
   ATP [cytosol] + Glycyl-L-glutamate [extracellular space] + H2O [cytosol] => ADP [cytosol] + Glycyl-L-glutamate [cytosol] + H+ [cytosol] + phosphate [cytosol]
   Genes: (U5S_RS12710 or U5S_RS12730) or (U5S_RS12740 or U5S_RS12700) or (U5S_RS12725 or U5S_RS12705) or U5S_RS06830 or (U5S_RS09150 or U5S_RS12715 or U5S_RS12720)
   MetaNetX MNXR66729

86. Transport of Glycylleucine by the Apical Pept1 Amino Acid Transporters (GLYLEUPEPT1tc)
   Glycylleucine [extracellular space] + H+ [extracellular space] => Glycylleucine [cytosol] + H+ [cytosol]
   Genes: (U5S_RS12710 or U5S_RS12730) or (U5S_RS12740 or U5S_RS12700) or (U5S_RS12705 or U5S_RS12725) or U5S_RS06830 or (U5S_RS09150 or U5S_RS12720 or U5S_RS12715)
   MetaNetX MNXR100350

87. Glycyl-L-methionine transport via ABC system (GLYMETabc)
   ATP [cytosol] + Glycyl-L-methionine [extracellular space] + H2O [cytosol] => ADP [cytosol] + Glycyl-L-methionine [cytosol] + H+ [cytosol] + phosphate [cytosol]
   Genes: (U5S_RS12730 or U5S_RS12710) or (U5S_RS12740 or U5S_RS12700) or (U5S_RS12725 or U5S_RS12705) or U5S_RS06830 or (U5S_RS12715 or U5S_RS12720 or U5S_RS09150)
   MetaNetX MNXR66730

88. Glycyl-L-phenylalanine transport via ABC system (GLYPHEabc)
   ATP [cytosol] + Glycylphenylalanine [extracellular space] + H2O [cytosol] => ADP [cytosol] + Glycylphenylalanine [cytosol] + H+ [cytosol] + phosphate [cytosol]
   Genes: (U5S_RS12730 or U5S_RS12710) or (U5S_RS12740 or U5S_RS12700) or (U5S_RS12725 or U5S_RS12705) or U5S_RS06830 or (U5S_RS12715 or U5S_RS12720 or U5S_RS09150)
   MetaNetX MNXR29610